# Cardiolipin Biosynthesis CL(18:1(9Z)/18:2(9Z,12Z)/20:3(11Z,14Z,17Z)/16:1(9Z)) (SMP0214876)

Organism: Homo sapiens
Category: Metabolite Pathway / Metabolic

## Summary
Cardiolipin (CL) is an important component of the inner mitochondrial membrane where it constitutes about 20% of the total lipid composition. It is essential for the optimal function of numerous enzymes that are involved in mitochondrial energy metabolism (Wikipedia). Cardiolipin biosynthesis occurs mainly in the mitochondria, but there also exists an alternative synthesis route for CDP-diacylglycerol that takes place in the endoplasmic reticulum. This second route may supplement this pathway. All membrane-localized enzymes are coloured dark green in the image. First, dihydroxyacetone phosphate (or glycerone phosphate) from glycolysis is used by the cytosolic enzyme glycerol-3-phosphate dehydrogenase [NAD(+)] to synthesize sn-glycerol 3-phosphate. Second, the mitochondrial outer membrane enzyme glycerol-3-phosphate acyltransferase esterifies an acyl-group to the sn-1 position of sn-glycerol 3-phosphate to form 1-acyl-sn-glycerol 3-phosphate (lysophosphatidic acid or LPA). Third, the enzyme 1-acyl-sn-glycerol-3-phosphate acyltransferase converts LPA into phosphatidic acid (PA or 1,2-diacyl-sn-glycerol 3-phosphate) by esterifying an acyl-group to the sn-2 position of the glycerol backbone. PA is then transferred to the inner mitochondrial membrane to continue cardiolipin synthesis. Fourth, magnesium-dependent phosphatidate cytidylyltransferase catalyzes the conversion of PA into CDP-diacylglycerol. Fifth, CDP-diacylglycerol--glycerol-3-phosphate 3-phosphatidyltransferase synthesizes phosphatidylglycerophosphate (PGP). Sixth, phosphatidylglycerophosphatase and protein-tyrosine phosphatase dephosphorylates PGP to form phosphatidylglycerol (PG). Last, cardiolipin synthase catalyzes the synthesis of cardiolipin by transferring a phosphatidyl group from a second CDP-diacylglycerol to PG. It requires a divalent metal cation cofactor.

## Reactions among these elements
1. Dihydroxyacetone phosphate + NADH => Glycerol 3-phosphate + NAD; catalyst: Glycerol-3-phosphate dehydrogenase [NAD(+)], cytoplasmic (GPD1)
2. Oleoyl-CoA + Glycerol 3-phosphate => Coenzyme A + LysoPA(18:1(9Z)/0:0); catalyst: Glycerol-3-phosphate acyltransferase (GPAM), glycerol-3-phosphate acyltransferase
3. LysoPA(18:1(9Z)/0:0) + Linoleoyl-CoA => PA(18:1(9Z)/18:2(9Z,12Z)) + Coenzyme A; catalyst: 1-Acyl-sn-glycerol-3-phosphate acyltransferase epsilon (AGPAT5)
4. Cytidine triphosphate + PA(18:1(9Z)/18:2(9Z,12Z)) => Pyrophosphate + CDP-DG(18:1(9Z)/18:2(9Z,12Z)); catalyst: Phosphatidate cytidylyltransferase 2 (CDS2)
5. CDP-DG(18:1(9Z)/18:2(9Z,12Z)) + Glycerol 3-phosphate => PGP(18:1(9Z)/18:2(9Z,12Z)) + Cytidine monophosphate; catalyst: CDP-diacylglycerol--glycerol-3-phosphate 3-phosphatidyltransferase, mitochondrial (PGS1)

## Proteins
Glycerol-3-phosphate dehydrogenase [NAD(+)], cytoplasmic (GPD1, P21695); 1-Acyl-sn-glycerol-3-phosphate acyltransferase epsilon (AGPAT5, Q9NUQ2); Phosphatidate cytidylyltransferase 2 (CDS2, O95674); CDP-diacylglycerol--glycerol-3-phosphate 3-phosphatidyltransferase, mitochondrial (PGS1, Q32NB8); Phosphatidylglycerophosphatase and protein-tyrosine phosphatase 1 (PTPMT1, Q8WUK0); Cardiolipin synthase (CRLS1, Q9UJA2); Glycerol-3-phosphate acyltransferase

## Genes in the diagram
GPAM

## Metabolites
CDP-DG(18:1(9Z)/18:2(9Z,12Z)); Coenzyme A; Cytidine monophosphate; Cytidine triphosphate; Dihydroxyacetone phosphate; Glycerol 3-phosphate; Hydrogen Ion; Linoleoyl-CoA; LysoPA(18:1(9Z)/0:0); NAD; NADH; Oleoyl-CoA; PA(18:1(9Z)/18:2(9Z,12Z)); PG(16:0/16:0); PGP(18:1(9Z)/18:2(9Z,12Z)); Phosphate; Pyrophosphate; Water

## References
PMID 16678169, PMID 21173190, PMID 22409430, PMID 16460752, PMID 24549054, PMID 7772607, PMID 14702039, PMID 17974005